Aromatic Compound degradation in an organism or community that the file does not name
Subsystem of SRR9274794.asm1 (Gibbons-Lab/2021_microbiome_course_data), a genome-scale metabolic model of an organism or community that the file does not name. It holds 3 reactions and 1 gene.
The model file names no subsystems; reactions are grouped by the subsystem or pathway that their identifiers have in BiGG, VMH, KEGG or MetaCyc, so a group may be only a fragment of its pathway.

reaction | equation | compartment | EC | gene rule | PMID
HMPSCD: 2-[hydroxy(phenyl)methyl]-succinyl-CoA dehydrogenase | (Hydroxymethylphenyl)succinyl-CoA + NAD+ <=> H+ + NADH + O-Succinylbenzoyl-CoA | cytosol | - | k141_19_40 | -
BSCT: Benzoylsuccinyl-CoA thiolase | CoA + 4 H+ + O-Succinylbenzoyl-CoA <=> Benzoyl-CoA + Succinyl-CoA | cytosol | - | - | -
SUCBZT1: Succinyl:benzoate CoA transferase | Benzoate + 4 H+ + Succinyl-CoA <=> Benzoyl-CoA + Succinate | cytosol | - | - | -